Pathway: Microbial metabolism in diverse environments - Alkalimarinus alittae (part 2 of 2)
KEGG pathway alkm01120
Organism: Alkalimarinus alittae (Prokaryotes > Bacteria > other Gammaproteobacteria > Alkalimarinus)
The steps and any description are KEGG's general ones. This genome's genes are matched to them by orthology.

Further reactions
  3-Oxopropanoate <=> Acetyl-CoA. 3-Oxopropanoate + CoA + NADP+ <=> Acetyl-CoA + CO2 + NADPH + H+ (R00706, EC 1.2.1.18). Catalysed by malonate-semialdehyde dehydrogenase (acetylating) / methylmalonate-semialdehyde dehydrogenase: NKI27_02265.
  D-Fructose 6-phosphate <=> D-Fructose 1,6-bisphosphate. ATP + D-Fructose 6-phosphate <=> ADP + D-Fructose 1,6-bisphosphate (R00756, EC 2.7.1.11). Catalysed by ATP-dependent phosphofructokinase / diphosphate-dependent phosphofructokinase: NKI27_15490.
  Oxaloacetate <=> Phosphoenolpyruvate. ATP + Oxaloacetate <=> ADP + Phosphoenolpyruvate + CO2 (R00341, EC 4.1.1.49). Catalysed by phosphoenolpyruvate carboxykinase (ATP): NKI27_02035.
  (S)-Malate <=> Pyruvate + CO2. (S)-Malate + NADP+ <=> Pyruvate + CO2 + NADPH + H+ (R00216, EC 1.1.1.40). Catalysed by malate dehydrogenase (oxaloacetate-decarboxylating)(NADP+): NKI27_16970.
  Sulfate <=> Adenylyl sulfate. ATP + Sulfate <=> Diphosphate + Adenylyl sulfate (R00529, EC 2.7.7.4). Catalysed by sulfate adenylyltransferase subunit 1: cysN (NKI27_05050); sulfate adenylyltransferase subunit 2: cysD (NKI27_05055).
  3'-Phosphoadenylyl sulfate <=> Sulfite. Thioredoxin + 3'-Phosphoadenylyl sulfate <=> Thioredoxin disulfide + Sulfite + Adenosine 3',5'-bisphosphate (R02021, EC 1.8.4.8). Catalysed by phosphoadenosine phosphosulfate reductase: NKI27_08855.
  Sulfite <=> Hydrogen sulfide. Hydrogen sulfide + 3 NADP+ + 3 H2O <=> Sulfite + 3 NADPH + 3 H+ (R00858, EC 1.8.1.2). Catalysed by sulfite reductase (NADPH) hemoprotein beta-component: NKI27_09185.
  (S)-Malate <=> Glyoxylate. (S)-Malate + CoA <=> Acetyl-CoA + H2O + Glyoxylate (R00472, EC 2.3.3.9). Catalysed by malate synthase: NKI27_09400.
  Pyruvate <=> Acetyl-CoA. Pyruvate + CoA + NAD+ <=> Acetyl-CoA + CO2 + NADH + H+ (R00209, EC 1.2.1.104). Catalysed by pyruvate dehydrogenase E1 component: aceE (NKI27_03735); dihydrolipoyl dehydrogenase: NKI27_02795, lpdA (NKI27_08425); pyruvate dehydrogenase E2 component (dihydrolipoyllysine-residue acetyltransferase): aceF (NKI27_03740).
  L-Glutamate <=> L-Glutamine. 2 L-Glutamate + NADP+ <=> L-Glutamine + 2-Oxoglutarate + NADPH + H+ (R00114, EC 1.4.1.13). Catalysed by glutamate synthase (NADPH) large chain: gltB; glutamate synthase (NADPH) small chain: NKI27_16450.
  L-Glutamate <=> 2-Oxoglutarate. L-Glutamate + NAD+ + H2O <=> 2-Oxoglutarate + Ammonia + NADH + H+ (R00243, EC 1.4.1.2). Catalysed by glutamate dehydrogenase: NKI27_07525.
  2-Oxoglutarate <=> Succinyl-CoA. 2-Oxoglutarate + CoA + NAD+ <=> Succinyl-CoA + CO2 + NADH + H+ (R08549, EC 1.2.1.105). Catalysed by 2-oxoglutarate dehydrogenase E1 component: NKI27_08415; dihydrolipoyl dehydrogenase: NKI27_02795, lpdA; 2-oxoglutarate dehydrogenase E2 component (dihydrolipoamide succinyltransferase): odhB (NKI27_08420).
  L-Glutamate <=> L-Glutamyl-tRNA(Glu). tRNA(Glu) + L-Glutamate + ATP <=> L-Glutamyl-tRNA(Glu) + Diphosphate + AMP (R05578, EC 6.1.1.17). Catalysed by glutamyl-tRNA synthetase: gltX (NKI27_11605).
  L-Glutamyl-tRNA(Glu) <=> (S)-4-Amino-5-oxopentanoate. L-Glutamyl-tRNA(Glu) + NADPH + H+ <=> (S)-4-Amino-5-oxopentanoate + tRNA(Glu) + NADP+ (R04109, EC 1.2.1.70). Catalysed by glutamyl-tRNA reductase: hemA (NKI27_04200).
  (S)-4-Amino-5-oxopentanoate <=> 5-Aminolevulinate. 5-Aminolevulinate <=> (S)-4-Amino-5-oxopentanoate (R02272, EC 5.4.3.8). Catalysed by glutamate-1-semialdehyde 2,1-aminomutase: hemL (NKI27_17720).
  5-Aminolevulinate <=> Porphobilinogen. 2 5-Aminolevulinate <=> Porphobilinogen + 2 H2O (R00036, EC 4.2.1.24). Catalysed by porphobilinogen synthase: hemB (NKI27_16580).
  Porphobilinogen <=> Hydroxymethylbilane. 4 Porphobilinogen + H2O <=> Hydroxymethylbilane + 4 Ammonia (R00084, EC 2.5.1.61). Catalysed by hydroxymethylbilane synthase: hemC (NKI27_01515).
  Uroporphyrinogen III <=> Precorrin 2. 2 S-Adenosyl-L-methionine + Uroporphyrinogen III <=> 2 S-Adenosyl-L-homocysteine + Precorrin 2 (R03194, EC 2.1.1.107). Catalysed by uroporphyrin-III C-methyltransferase / precorrin-2 dehydrogenase / sirohydrochlorin ferrochelatase: cobA (NKI27_07135), cysG (NKI27_09075).
  Precorrin 2 <=> Sirohydrochlorin. Precorrin 2 + NAD+ <=> Sirohydrochlorin + NADH + H+ (R03947, EC 1.3.1.76). Catalysed by uroporphyrin-III C-methyltransferase / precorrin-2 dehydrogenase / sirohydrochlorin ferrochelatase: cobA, cysG.
  Isocitrate <=> Glyoxylate. Isocitrate <=> Succinate + Glyoxylate (R00479, EC 4.1.3.1). Catalysed by isocitrate/methylisocitrate lyase: NKI27_11920.
  3-Phospho-D-glycerate <=> 3-Phosphonooxypyruvate. 3-Phospho-D-glycerate + NAD+ <=> 3-Phosphonooxypyruvate + NADH + H+ (R01513, EC 1.1.1.95). Catalysed by D-3-phosphoglycerate dehydrogenase / 2-oxoglutarate reductase: serA (NKI27_15255).
  Glycerone phosphate <=> Methylglyoxal. Glycerone phosphate <=> Methylglyoxal + Orthophosphate (R01016, EC 4.2.3.3). Catalysed by methylglyoxal synthase: NKI27_11565.
  D-Fructose 6-phosphate <=> D-Fructose 1,6-bisphosphate. Diphosphate + D-Fructose 6-phosphate <=> Orthophosphate + D-Fructose 1,6-bisphosphate (R00764, EC 2.7.1.90). Catalysed by ATP-dependent phosphofructokinase / diphosphate-dependent phosphofructokinase: NKI27_15490.
  D-Ribose 5-phosphate <=> 5-Phospho-alpha-D-ribose 1-diphosphate. ATP + D-Ribose 5-phosphate <=> AMP + 5-Phospho-alpha-D-ribose 1-diphosphate (R01049, EC 2.7.6.1). Catalysed by ribose-phosphate pyrophosphokinase: NKI27_04175, NKI27_10455, NKI27_13870.
  Glutaconyl-1-CoA <=> Crotonoyl-CoA. Glutaconyl-1-CoA <=> Crotonoyl-CoA + CO2 (R03028, EC 1.3.8.6, 7.2.4.5). Catalysed by carboxybiotin decarboxylase: NKI27_12935.
  D-Lysine <=> 6-Amino-2-oxohexanoate. D-Lysine + 2-Oxo acid <=> 6-Amino-2-oxohexanoate + D-Amino acid (R02851, EC 2.6.1.21). Catalysed by D-alanine transaminase: dat (NKI27_15820).
  L-Serine <=> O-Acetyl-L-serine. L-Serine + Acetyl-CoA <=> O-Acetyl-L-serine + CoA (R00586, EC 2.3.1.30). Catalysed by serine O-acetyltransferase: cysE (NKI27_08225).
  Hydrogen sulfide + O-Acetyl-L-serine <=> Acetate + L-Cysteine. O-Acetyl-L-serine + Hydrogen sulfide <=> L-Cysteine + Acetate (R00897, EC 2.5.1.47). Catalysed by cysteine synthase: cysK (NKI27_08730).
  L-Serine <=> 5,10-Methylenetetrahydromethanopterin. L-Serine + 5,6,7,8-Tetrahydromethanopterin <=> 5,10-Methylenetetrahydromethanopterin + Glycine + H2O (R09099, EC 2.1.2.1). Catalysed by glycine hydroxymethyltransferase: NKI27_16420.
  2-Phospho-D-glycerate <=> 3-Phospho-D-glycerate (R01518, EC 5.4.2.12). Catalysed by 2,3-bisphosphoglycerate-independent phosphoglycerate mutase: gpmM (NKI27_04600).
  alpha-D-Glucose 6-phosphate <=> beta-D-Fructose 6-phosphate (R02740, EC 5.3.1.9). Catalysed by glucose-6-phosphate isomerase: pgi.
  4-Hydroxybenzoate <=> Phenol. 4-Hydroxybenzoate <=> Phenol + CO2 (R01238, EC 4.1.1.61). Catalysed by flavin prenyltransferase: NKI27_04655.
  S-(Hydroxymethyl)glutathione <=> S-Formylglutathione. S-(Hydroxymethyl)glutathione + NAD+ <=> S-Formylglutathione + NADH + H+ (R06983, EC 1.1.1.284). Catalysed by S-(hydroxymethyl)glutathione dehydrogenase / alcohol dehydrogenase: NKI27_10660.
  S-Formylglutathione <=> Formate. S-Formylglutathione + H2O <=> Formate + Glutathione (R00527, EC 3.1.2.12). Catalysed by S-formylglutathione hydrolase: fghA (NKI27_10655).
  L-Aspartate 4-semialdehyde <=> (2S,4S)-4-Hydroxy-2,3,4,5-tetrahydrodipicolinate. L-Aspartate 4-semialdehyde + Pyruvate <=> (2S,4S)-4-Hydroxy-2,3,4,5-tetrahydrodipicolinate + H2O (R10147, EC 4.3.3.7). Catalysed by 4-hydroxy-tetrahydrodipicolinate synthase: dapA (NKI27_07695).
  3-Hydroxypimeloyl-CoA <=> 3-Oxopimeloyl-CoA. 3-Hydroxypimeloyl-CoA + NAD+ <=> 3-Oxopimeloyl-CoA + NADH + H+ (R05305, EC 1.1.1.35). Catalysed by 3-hydroxyacyl-CoA dehydrogenase / enoyl-CoA hydratase / 3-hydroxybutyryl-CoA epimerase: NKI27_12605; 3-hydroxyacyl-CoA dehydrogenase / enoyl-CoA hydratase / 3-hydroxybutyryl-CoA epimerase / enoyl-CoA isomerase: fadB.
  3-Oxopimeloyl-CoA <=> Glutaryl-CoA. 3-Oxopimeloyl-CoA + CoA <=> Glutaryl-CoA + Acetyl-CoA (R05586, EC 2.3.1.16). Catalysed by acetyl-CoA acyltransferase: fadA.
  Urea <=> HCO3- + Ammonia. Urea + 2 H2O <=> HCO3- + 2 Ammonia (R13420, EC 3.5.1.5). Catalysed by urease subunit alpha: ureC (NKI27_02855); urease subunit beta: NKI27_02850; urease subunit gamma: ureA (NKI27_02845).
  Ammonia <=> L-Glutamine. ATP + L-Glutamate + Ammonia <=> ADP + Orthophosphate + L-Glutamine (R00253, EC 6.3.1.2). Catalysed by glutamine synthetase: NKI27_02390, NKI27_13225, glnA (NKI27_17200).
  Acrylic acid <=> Acrylamide. Acrylic acid + Ammonia <=> Acrylamide + H2O (R05551, EC 3.5.1.4). Catalysed by amidase: NKI27_18785.
  3'-Phosphoadenylyl sulfate <=> Adenylyl sulfate. 3'-Phosphoadenylyl sulfate + H2O <=> Adenylyl sulfate + Orthophosphate (R00508, EC 3.1.3.7). Catalysed by 3'(2'), 5'-bisphosphate nucleotidase: cysQ (NKI27_02055).
  O-Succinyl-L-homoserine + Hydrogen sulfide <=> L-Homocysteine + Succinate (R01288, EC 2.5.1.-). Catalysed by O-succinylhomoserine sulfhydrylase: NKI27_09045.
  Thiosulfate <=> Sulfite. Thiosulfate + Cyanide ion <=> Sulfite + Thiocyanate (R01931, EC 2.8.1.1). Catalysed by thiosulfate/3-mercaptopyruvate sulfurtransferase: NKI27_04315; thiosulfate sulfurtransferase: glpE (NKI27_18525); thiosulfate sulfurtransferase: NKI27_10855.
  D-Glucose 1-phosphate <=> UDP-glucose. UTP + D-Glucose 1-phosphate <=> Diphosphate + UDP-glucose (R00289, EC 2.7.7.9). Catalysed by UTP--glucose-1-phosphate uridylyltransferase: galU (NKI27_07940).
  UDP-glucose <=> UDP-glucuronate. UDP-glucose + H2O + 2 NAD+ <=> UDP-glucuronate + 2 NADH + 2 H+ (R00286, EC 1.1.1.22). Catalysed by UDPglucose 6-dehydrogenase: NKI27_07570.
  O-Phospho-L-serine <=> L-Serine. O-Phospho-L-serine + H2O <=> L-Serine + Orthophosphate (R00582, EC 3.1.3.3). Catalysed by phosphoserine phosphatase: serB (NKI27_04280); phosphoserine / homoserine phosphotransferase: thrH (NKI27_08860).
  (R)-Lactate <=> Pyruvate. (R)-Lactate + NAD+ <=> Pyruvate + NADH + H+ (R00704, EC 1.1.1.28). Catalysed by D-lactate dehydrogenase: NKI27_10450.
  Ethanol <=> Acetaldehyde. Ethanol + NAD+ <=> Acetaldehyde + NADH + H+ (R00754, EC 1.1.1.1). Catalysed by S-(hydroxymethyl)glutathione dehydrogenase / alcohol dehydrogenase: NKI27_10660.
  D-Fructose 1-phosphate <=> Glycerone phosphate. D-Fructose 1-phosphate <=> Glycerone phosphate + D-Glyceraldehyde (R02568, EC 4.1.2.13). Catalysed by fructose-bisphosphate aldolase, class II: fba.
  D-Glucose 1-phosphate <=> alpha-D-Glucose 6-phosphate (R00959, EC 5.4.2.2). Catalysed by phosphoglucomutase: pgm (NKI27_18495); phosphomannomutase / phosphoglucomutase: NKI27_16940.
  Butanoyl-CoA <=> Crotonoyl-CoA. Butanoyl-CoA + NAD+ <=> Crotonoyl-CoA + NADH + H+ (R01171, EC 1.3.1.44). Catalysed by enoyl-[acyl-carrier protein] reductase / trans-2-enoyl-CoA reductase (NAD+): NKI27_13455.
  Cholesterol <=> Cholest-4-en-3-one. Cholesterol + Oxygen <=> Cholest-4-en-3-one + Hydrogen peroxide (R01459, EC 1.1.3.6). Catalysed by cholesterol oxidase: NKI27_04670.
  L-Homoserine <=> O-Phospho-L-homoserine. ATP + L-Homoserine <=> ADP + O-Phospho-L-homoserine (R01771, EC 2.7.1.39). Catalysed by phosphoserine / homoserine phosphotransferase: thrH; homoserine kinase type II: NKI27_18095.
  O-Phospho-L-homoserine <=> L-Threonine. O-Phospho-L-homoserine + H2O <=> L-Threonine + Orthophosphate (R01466, EC 4.2.3.1). Catalysed by threonine synthase: thrC (NKI27_14385).
  L-Threonine <=> Glycine. L-Threonine <=> Glycine + Acetaldehyde (R00751, EC 4.1.2.48). Catalysed by threonine aldolase: ltaE (NKI27_14710).
  L-Homoserine <=> L-Aspartate 4-semialdehyde. L-Homoserine + NAD+ <=> L-Aspartate 4-semialdehyde + NADH + H+ (R01773, EC 1.1.1.3). Catalysed by homoserine dehydrogenase: NKI27_14390.
  L-Homoserine <=> L-Aspartate 4-semialdehyde. L-Homoserine + NADP+ <=> L-Aspartate 4-semialdehyde + NADPH + H+ (R01775, EC 1.1.1.3). Catalysed by homoserine dehydrogenase: NKI27_14390.
  L-Homoserine <=> O-Succinyl-L-homoserine. Succinyl-CoA + L-Homoserine <=> CoA + O-Succinyl-L-homoserine (R01777, EC 2.3.1.46). Catalysed by homoserine O-acetyltransferase/O-succinyltransferase: NKI27_18140.
  N-Succinyl-LL-2,6-diaminoheptanedioate <=> LL-2,6-Diaminoheptanedioate. N-Succinyl-LL-2,6-diaminoheptanedioate + H2O <=> Succinate + LL-2,6-Diaminoheptanedioate (R02734, EC 3.5.1.18). Catalysed by succinyl-diaminopimelate desuccinylase: dapE (NKI27_13595).
  LL-2,6-Diaminoheptanedioate <=> meso-2,6-Diaminoheptanedioate (R02735, EC 5.1.1.7). Catalysed by diaminopimelate epimerase: dapF (NKI27_01555).
  meso-2,6-Diaminoheptanedioate <=> L-Lysine. meso-2,6-Diaminoheptanedioate <=> L-Lysine + CO2 (R00451, EC 4.1.1.20). Catalysed by diaminopimelate decarboxylase: lysA (NKI27_01550).
  Geranoyl-CoA <=> 3-(4-Methylpent-3-en-1-yl)pent-2-enedioyl-CoA. ATP + Geranoyl-CoA + HCO3- <=> ADP + Orthophosphate + 3-(4-Methylpent-3-en-1-yl)pent-2-enedioyl-CoA (R03494, EC 6.4.1.5). Catalysed by geranyl-CoA carboxylase alpha subunit: NKI27_15120; geranyl-CoA carboxylase beta subunit: NKI27_15105.
  3-(4-Methylpent-3-en-1-yl)pent-2-enedioyl-CoA <=> 3-Hydroxy-3-(4-methylpent-3-en-1-yl)glutaryl-CoA. 3-Hydroxy-3-(4-methylpent-3-en-1-yl)glutaryl-CoA <=> 3-(4-Methylpent-3-en-1-yl)pent-2-enedioyl-CoA + H2O (R03493, EC 4.2.1.57). Catalysed by isohexenylglutaconyl-CoA hydratase: NKI27_15115.
  3-Hydroxy-3-(4-methylpent-3-en-1-yl)glutaryl-CoA <=> 7-Methyl-3-oxo-6-octenoyl-CoA. 3-Hydroxy-3-(4-methylpent-3-en-1-yl)glutaryl-CoA <=> 7-Methyl-3-oxo-6-octenoyl-CoA + Acetate (R08090, EC 4.1.3.4). Catalysed by hydroxymethylglutaryl-CoA lyase: NKI27_10195.
  7-Methyl-3-oxo-6-octenoyl-CoA <=> 5-Methylhex-4-enoyl-CoA + Acetyl-CoA. 7-Methyl-3-oxo-6-octenoyl-CoA + CoA <=> 5-Methylhex-4-enoyl-CoA + Acetyl-CoA (R08091, EC 2.3.1.16). Catalysed by acetyl-CoA acyltransferase: fadA.
  (2E)-5-Methylhexa-2,4-dienoyl-CoA <=> 3-Hydroxy-5-methylhex-4-enoyl-CoA. (2E)-5-Methylhexa-2,4-dienoyl-CoA + H2O <=> 3-Hydroxy-5-methylhex-4-enoyl-CoA (R08093, EC 4.2.1.17). Catalysed by 3-hydroxyacyl-CoA dehydrogenase / enoyl-CoA hydratase / 3-hydroxybutyryl-CoA epimerase: NKI27_12605; 3-hydroxyacyl-CoA dehydrogenase / enoyl-CoA hydratase / 3-hydroxybutyryl-CoA epimerase / enoyl-CoA isomerase: fadB.
  3-Hydroxy-5-methylhex-4-enoyl-CoA <=> 5-Methyl-3-oxo-4-hexenoyl-CoA. 3-Hydroxy-5-methylhex-4-enoyl-CoA + NAD+ <=> 5-Methyl-3-oxo-4-hexenoyl-CoA + NADH + H+ (R08094, EC 1.1.1.35). Catalysed by 3-hydroxyacyl-CoA dehydrogenase / enoyl-CoA hydratase / 3-hydroxybutyryl-CoA epimerase: NKI27_12605; 3-hydroxyacyl-CoA dehydrogenase / enoyl-CoA hydratase / 3-hydroxybutyryl-CoA epimerase / enoyl-CoA isomerase: fadB.
  5-Methyl-3-oxo-4-hexenoyl-CoA <=> 3-Methylcrotonyl-CoA. 5-Methyl-3-oxo-4-hexenoyl-CoA + CoA <=> 3-Methylcrotonyl-CoA + Acetyl-CoA (R08095, EC 2.3.1.16). Catalysed by acetyl-CoA acyltransferase: fadA.
  O-Phospho-L-serine <=> 3-Phosphonooxypyruvate. O-Phospho-L-serine + 2-Oxoglutarate <=> 3-Phosphonooxypyruvate + L-Glutamate (R04173, EC 2.6.1.52). Catalysed by phosphoserine aminotransferase: serC (NKI27_12425), NKI27_18490.
  2,3,4,5-Tetrahydrodipicolinate <=> (2S,4S)-4-Hydroxy-2,3,4,5-tetrahydrodipicolinate. 2,3,4,5-Tetrahydrodipicolinate + NAD+ + H2O <=> (2S,4S)-4-Hydroxy-2,3,4,5-tetrahydrodipicolinate + NADH + H+ (R04198, EC 1.17.1.8). Catalysed by 4-hydroxy-tetrahydrodipicolinate reductase: dapB (NKI27_03570).
  2,3,4,5-Tetrahydrodipicolinate <=> (2S,4S)-4-Hydroxy-2,3,4,5-tetrahydrodipicolinate. 2,3,4,5-Tetrahydrodipicolinate + NADP+ + H2O <=> (2S,4S)-4-Hydroxy-2,3,4,5-tetrahydrodipicolinate + NADPH + H+ (R04199, EC 1.17.1.8). Catalysed by 4-hydroxy-tetrahydrodipicolinate reductase: dapB.
  2,3,4,5-Tetrahydrodipicolinate <=> N-Succinyl-2-L-amino-6-oxoheptanedioate. Succinyl-CoA + 2,3,4,5-Tetrahydrodipicolinate + H2O <=> CoA + N-Succinyl-2-L-amino-6-oxoheptanedioate (R04365, EC 2.3.1.117). Catalysed by 2,3,4,5-tetrahydropyridine-2,6-dicarboxylate N-succinyltransferase: dapD (NKI27_13590).
  N-Succinyl-LL-2,6-diaminoheptanedioate <=> N-Succinyl-2-L-amino-6-oxoheptanedioate. N-Succinyl-LL-2,6-diaminoheptanedioate + 2-Oxoglutarate <=> N-Succinyl-2-L-amino-6-oxoheptanedioate + L-Glutamate (R04475, EC 2.6.1.17). Catalysed by acetylornithine/N-succinyldiaminopimelate aminotransferase: NKI27_04455, NKI27_14450; N-succinyldiaminopimelate aminotransferase: dapC (NKI27_13580).
  1,2-Dichloroethane <=> 2-Chloroethanol. 1,2-Dichloroethane + H2O <=> 2-Chloroethanol + Hydrochloric acid (R05284, EC 3.8.1.5). Catalysed by haloalkane dehalogenase: NKI27_12090.
  trans-1,3-Dichloropropene <=> trans-3-Chloro-2-propene-1-ol. trans-1,3-Dichloropropene + H2O <=> trans-3-Chloro-2-propene-1-ol + Hydrochloric acid (R05367, EC 3.8.1.5). Catalysed by haloalkane dehalogenase: NKI27_12090.
  trans-3-Chloro-2-propene-1-ol <=> trans-3-Chloroallyl aldehyde. trans-3-Chloro-2-propene-1-ol + NAD+ <=> trans-3-Chloroallyl aldehyde + NADH + H+ (R05233, EC 1.1.1.1). Catalysed by S-(hydroxymethyl)glutathione dehydrogenase / alcohol dehydrogenase: NKI27_10660.
  cis-1,3-Dichloropropene <=> cis-3-Chloro-2-propene-1-ol. cis-1,3-Dichloropropene + H2O <=> cis-3-Chloro-2-propene-1-ol + Hydrochloric acid (R05368, EC 3.8.1.5). Catalysed by haloalkane dehalogenase: NKI27_12090.
  cis-3-Chloro-2-propene-1-ol <=> cis-3-Chloroallyl aldehyde. cis-3-Chloro-2-propene-1-ol + NAD+ <=> cis-3-Chloroallyl aldehyde + NADH + H+ (R05234, EC 1.1.1.1). Catalysed by S-(hydroxymethyl)glutathione dehydrogenase / alcohol dehydrogenase: NKI27_10660.
  1,3,4,6-Tetrachloro-1,4-cyclohexadiene <=> 2,4,5-Trichloro-2,5-cyclohexadiene-1-ol. 1,3,4,6-Tetrachloro-1,4-cyclohexadiene + H2O <=> 2,4,5-Trichloro-2,5-cyclohexadiene-1-ol + Hydrochloric acid (R05369, EC 3.8.1.5). Catalysed by haloalkane dehalogenase: NKI27_12090.
  2,4,5-Trichloro-2,5-cyclohexadiene-1-ol <=> 2,5-Dichloro-2,5-cyclohexadiene-1,4-diol. 2,4,5-Trichloro-2,5-cyclohexadiene-1-ol + H2O <=> 2,5-Dichloro-2,5-cyclohexadiene-1,4-diol + Hydrochloric acid (R05370, EC 3.8.1.5). Catalysed by haloalkane dehalogenase: NKI27_12090.
  Benzoylacetyl-CoA <=> Benzoyl-CoA. Benzoylacetyl-CoA + CoA <=> Benzoyl-CoA + Acetyl-CoA (R05506, EC 2.3.1.16). Catalysed by acetyl-CoA acyltransferase: fadA.
  1-Hydroxymethylnaphthalene <=> 1-Naphthaldehyde. 1-Hydroxymethylnaphthalene + NAD+ <=> 1-Naphthaldehyde + NADH + H+ (R06917, EC 1.1.1.1). Catalysed by S-(hydroxymethyl)glutathione dehydrogenase / alcohol dehydrogenase: NKI27_10660.
  (2-Naphthyl)methanol <=> 2-Naphthaldehyde. (2-Naphthyl)methanol + NAD+ <=> 2-Naphthaldehyde + NADH + H+ (R06927, EC 1.1.1.1). Catalysed by S-(hydroxymethyl)glutathione dehydrogenase / alcohol dehydrogenase: NKI27_10660.
  2-Phenylacetamide <=> Phenylacetic acid. 2-Phenylacetamide + H2O <=> Phenylacetic acid + Ammonia (R02540, EC 3.5.1.4). Catalysed by amidase: NKI27_18785.
  beta-1,2,3,4,5,6-Hexachlorocyclohexane <=> beta-2,3,4,5,6-Pentachlorocyclohexanol. beta-1,2,3,4,5,6-Hexachlorocyclohexane + H2O <=> beta-2,3,4,5,6-Pentachlorocyclohexanol + Hydrochloric acid (R07669, EC 3.8.1.5). Catalysed by haloalkane dehalogenase: NKI27_12090.
  beta-2,3,4,5,6-Pentachlorocyclohexanol <=> beta-2,3,5,6-Tetrachloro-1,4-cyclohexanediol. beta-2,3,4,5,6-Pentachlorocyclohexanol + H2O <=> beta-2,3,5,6-Tetrachloro-1,4-cyclohexanediol + Hydrochloric acid (R07670, EC 3.8.1.5). Catalysed by haloalkane dehalogenase: NKI27_12090.
  Benzamide <=> Benzoate. Benzamide + H2O <=> Benzoate + Ammonia (R05590, EC 3.5.1.4). Catalysed by amidase: NKI27_18785.
  Links (R)-(+)-Citronellal and Citronellate. (R)-(+)-Citronellal + NAD+ + H2O <=> Citronellate + NADH + H+ (R08087, EC 1.2.1.-). Catalysed by citronellol/citronellal dehydrogenase: NKI27_15100; citronellol/citronellal dehydrogenase: NKI27_15125.
  Citronellate <=> Citronellyl-CoA. Citronellate + CoA + ATP <=> Citronellyl-CoA + AMP + Diphosphate (R08088, EC 6.2.1.-). Catalysed by citronellyl-CoA synthetase: NKI27_03175.
  Citronellyl-CoA <=> Geranoyl-CoA. Citronellyl-CoA + Acceptor <=> Geranoyl-CoA + Reduced acceptor (R08089, EC 1.3.99.-). Catalysed by citronellyl-CoA dehydrogenase: NKI27_15110.
  Links (S)-(-)-Citronellal and Citronellate. (S)-(-)-Citronellal + NAD+ + H2O <=> Citronellate + NADH + H+ (R08096, EC 1.2.1.-). Catalysed by citronellol/citronellal dehydrogenase: NKI27_15100; citronellol/citronellal dehydrogenase: NKI27_15125.
  Links beta-Citronellol and (R)-(+)-Citronellal. beta-Citronellol + NAD+ <=> (R)-(+)-Citronellal + NADH + H+ (R10125, EC 1.1.1.-). Catalysed by citronellol/citronellal dehydrogenase: NKI27_15100; citronellol/citronellal dehydrogenase: NKI27_15125.
  Links (-)-Citronellol and (S)-(-)-Citronellal. (-)-Citronellol + NAD+ <=> (S)-(-)-Citronellal + NADH + H+ (R10126, EC 1.1.1.-). Catalysed by citronellol/citronellal dehydrogenase: NKI27_15100; citronellol/citronellal dehydrogenase: NKI27_15125.
  3,24-Dioxocholest-4-en-26-oyl-CoA <=> 3-Oxochol-4-en-24-oyl-CoA. 3,24-Dioxocholest-4-en-26-oyl-CoA + CoA <=> 3-Oxochol-4-en-24-oyl-CoA + Propanoyl-CoA (R13467, EC 2.3.1.16). Catalysed by acetyl-CoA acyltransferase: fadA.
  3,22-Dioxochol-4-en-24-oyl-CoA <=> 3-Oxopregnene-20-carboxyl-CoA. 3,22-Dioxochol-4-en-24-oyl-CoA + CoA <=> 3-Oxopregnene-20-carboxyl-CoA + Acetyl-CoA (R13471, EC 2.3.1.16). Catalysed by acetyl-CoA acyltransferase: fadA.
  3-[(3aS,4S,5R,7aS)-5-Hydroxy-7a-methyl-1-oxooctahydro-1H-inden-4-yl]-3-oxopropanoyl-CoA <=> (3aS,4S,5R,7aS)-5-Hydroxy-7a-methyl-1-oxooctahydro-1H-indene-4-carboxyl-CoA + Acetyl-CoA. 3-[(3aS,4S,5R,7aS)-5-Hydroxy-7a-methyl-1-oxooctahydro-1H-inden-4-yl]-3-oxopropanoyl-CoA + CoA <=> (3aS,4S,5R,7aS)-5-Hydroxy-7a-methyl-1-oxooctahydro-1H-indene-4-carboxyl-CoA + Acetyl-CoA (R13479, EC 2.3.1.16). Catalysed by acetyl-CoA acyltransferase: fadA.
  9-Carboxy-6-methyl-3,7-dioxononanoyl-CoA <=> 7-Carboxy-4-methyl-5-oxoheptanoyl-CoA. 9-Carboxy-6-methyl-3,7-dioxononanoyl-CoA + CoA <=> 7-Carboxy-4-methyl-5-oxoheptanoyl-CoA + Acetyl-CoA (R13483, EC 2.3.1.16). Catalysed by acetyl-CoA acyltransferase: fadA.

Other genes on the map
  NKI27_06620: CoA transferase [K01796; EC 5.1.99.4]

Modules complete in this genome
  Ectoine biosynthesis, aspartate => ectoine (M00033)
  Pentose phosphate pathway, non-oxidative phase, fructose-6P => ribose-5P (M00007)
  Entner-Doudoroff pathway, glucose-6P => glyceraldehyde-3P + pyruvate (M00008)
  Denitrification, nitrate => nitrogen (M00529)
  Assimilatory nitrate reduction, nitrate => ammonia (M00531)
  Phosphate acetyltransferase-acetate kinase pathway, acetyl-CoA => acetate (M00579)
  Methylcitrate cycle (M00982)
